Histidine metabolism in Propionibacterium freudenreichii
Subsystem of 1744.0 (lanl/friendlyNets), a genome-scale metabolic model of Propionibacterium freudenreichii. It holds 10 reactions and 10 genes.
The model file names no subsystems; reactions are grouped by the subsystem or pathway that their identifiers have in BiGG, VMH, KEGG or MetaCyc, so a group may be only a fragment of its pathway.

reaction | equation | compartment | EC | gene rule | PMID
5-Amino-2-oxopentanoate:2-oxoglutarate aminotransferase | L-histidinol-phosphate + 2-Oxoglutarate <=> imidazole acetol-phosphate + L-Glutamate | cytosol | 2.6.1.9 | WP_112317727.1 | -
1-(5-phospho-D-ribosyl)-ATP:diphosphate phospho-alpha-D-ribosyl-transferase | ATP + PRPP => Phosphoribosyl-ATP + PPi + H+ | cytosol | 2.4.2.17 | WP_036939227.1 | -
Phosphoribosyl-ATP pyrophosphohydrolase | H2O + Phosphoribosyl-ATP => PPi + 2 H+ + Phosphoribosyl-AMP | cytosol | 3.6.1.31 | WP_013161279.1 | -
1-(5-phospho-D-ribosyl)-AMP 1,6-hydrolase | Phosphoribosyl-AMP + H2O <=> phosphoribosylformiminoaicar-phosphate | cytosol | 3.5.4.19 | WP_036941380.1 | -
N-(5'-Phospho-D-ribosylformimino)-5-amino-1- (5''-phospho-D-ribosyl)-4-imidazolecarboxamide ketol-isomerase | H+ + phosphoribosylformiminoaicar-phosphate <=> phosphoribulosylformimino-AICAR-phosphate | cytosol | 5.3.1.16 | WP_013161071.1 | -
Imidazole-glycerol-3-phosphate synthase | L-Glutamine + phosphoribulosylformimino-AICAR-phosphate => D-erythro-imidazol-glycerol-phosphate + L-Glutamate + 2 H+ + AICAR | cytosol | 2.4.2.-, 4.1.3.-, 4.3.2.10 | WP_013161227.1 or WP_013161072.1 | -
D-erythro-1-(Imidazol-4-yl)glycerol 3-phosphate hydro-lyase | D-erythro-imidazol-glycerol-phosphate => H2O + imidazole acetol-phosphate | cytosol | 4.2.1.19 | WP_013161073.1 | -
L-Histidinol-phosphate phosphohydrolase | H2O + L-histidinol-phosphate => L-Histidinol + Phosphate | cytosol | 3.1.3.15 | WP_013160920.1 | -
L-Histidinol:NAD+ oxidoreductase | NAD + L-Histidinol <=> L-Histidinal + NADH + H+ | cytosol | 1.1.1.23 | WP_013161075.1 | -
L-Histidinal:NAD+ oxidoreductase | H2O + NAD + L-Histidinal => L-Histidine + NADH + 2 H+ | cytosol | 1.1.1.23 | WP_013161075.1 | -

Genes: WP_112317727.1, WP_036939227.1, WP_013160920.1, WP_013161075.1, WP_036941380.1, WP_013161071.1, WP_013161227.1, WP_013161072.1, WP_013161279.1, WP_013161073.1